Tryptophan metabolism - Francisella philomiragia O#319-029
KEGG pathway fpi00380
Organism: Francisella philomiragia O#319-029 (Prokaryotes > Bacteria > other Gammaproteobacteria > Francisella)
Derived from the reference map by orthology, which does not show that the pathway is active here.
Class: Metabolism > Amino acid metabolism

## Reactions
* 3-Hydroxyanthranilate => Cinnavalininate. 2 3-Hydroxyanthranilate + 4 Oxygen <=> Cinnavalininate + 2 Superoxide + 2 Hydrogen peroxide + 2 H+ (R02670, EC 1.11.1.21, 1.11.1.6). Catalysed by catalase: katA (BF30_1919); catalase-peroxidase: katG (BF30_380).
* Indolepyruvate => Indole-3-acetaldehyde. Indolepyruvate <=> Indole-3-acetaldehyde + CO2 (R01974, EC 4.1.1.74). Catalysed by indolepyruvate decarboxylase: BF30_920.
* 2-Oxoadipate => Glutaryl-CoA. 2-Oxoadipate + CoA + NAD+ <=> Glutaryl-CoA + CO2 + NADH + H+ (R01933, EC 1.2.1.-). Catalysed by dihydrolipoyl dehydrogenase: lpdA (BF30_1432); 2-oxoglutarate dehydrogenase E2 component (dihydrolipoamide succinyltransferase): sucB (BF30_1205).
